SRR9205944.asm1 (Gibbons-Lab/2021_microbiome_course_data): Aromatic Compounds Degradation, B Ketoadipate pathway
Organism: an organism or community that the file does not name
5 reactions.
The model file names no subsystems; reactions are grouped by the subsystem or pathway that their identifiers have in BiGG, VMH, KEGG or MetaCyc, so a group may be only a fragment of its pathway.

1. Dehydroshikimate dehydratase (DHSKDH), EC 4.2.1.118
   3-Dehydroshikimate => 3,4-Dihydroxybenzoate + H2O  (cytosol)
   Rhea 24848, 24849; KEGG R01627; MetaNetX MNXR97453

2. Protocatechuate 3 4 dioxygenase (PCADYOX), EC 1.13.11.3
   3,4-Dihydroxybenzoate + O2 => Cis,cis-Butadiene-1,2,4-tricarboxylate + 2 H+  (cytosol)
   Rhea 10084, 10085; KEGG R01631; MetaNetX MNXR102399

3. 3 carboxy cis cis muconate cycloisomerase (MUCCY_kt), EC 5.5.1.2
   Cis,cis-Butadiene-1,2,4-tricarboxylate + H+ => 4-Carboxymuconolactone  (cytosol)
   Rhea 23656, 23657; KEGG R03307; MetaNetX MNXR101765

4. 3-oxoadipate enol-lactone hydrolase (OXOAEL), EC 3.1.1.24
   5-Oxo-4,5-dihydrofuran-2-acetate + H2O => 3-Oxoadipate + H+  (cytosol)
   Rhea 10184, 10185; KEGG R02991; MetaNetX MNXR102247

5. 3-oxoadipate CoA-transferase (3OADPCOAT), EC 2.8.3.6
   3-Oxoadipate + Succinyl-CoA => 3-Oxoadipyl-CoA + Succinate  (cytosol)
   Rhea 12048, 12049; KEGG R02990; MetaNetX MNXR94940